Vitamin E metabolism in Homo sapiens
Subsystem of blankName (saracardoso/Metabolic_Models), a genome-scale metabolic model of Homo sapiens. It holds 45 reactions and 55 genes.

- alpha-tocotrienol + H+ + NADPH + O2 → 13-hydroxy-alpha-tocotrienol + H2O + NADP+ in the cytosol. MAR06426 (EC 1.14.13.30), encoded by CYP4F11 or CYP4F22 or CYP4F2 or CYP4F8 or CYP4F3. PMID 11997390, 10191290, 12368403, 11997390, 10191290, 12368403. MetaNetX MNXR103914.
- 13-hydroxy-alpha-tocotrienol + H+ + 2 NADPH + 2 O2 → 13-carboxy-alpha-tocotrienol + 3 H2O + 2 NADP+ in the cytosol. MAR06428 (EC 1.14.13.30), encoded by CYP4F11 or CYP4F22 or CYP4F2 or CYP4F8 or CYP4F3. PMID 10191290, 11997390, 12368403, 11997390, 12368403, 10191290. MetaNetX MNXR103886.
- alpha-tocotrienol + H+ + NADPH + O2 → 13-hydroxy-alpha-tocotrienol + H2O + NADP+ in the endoplasmic reticulum. MAR06427 (EC 1.14.13.30), encoded by CYP4F11 or CYP4F22 or CYP4F2 or CYP4F8 or CYP4F3. PMID 11997390, 10191290, 12368403, 11997390, 10191290, 12368403. MetaNetX MNXR103914. Closed in the default model.
- 13-hydroxy-alpha-tocotrienol + H+ + 2 NADPH + 2 O2 → 13-carboxy-alpha-tocotrienol + 3 H2O + 2 NADP+ in the endoplasmic reticulum. MAR06429 (EC 1.14.13.30), encoded by CYP4F11 or CYP4F22 or CYP4F2 or CYP4F8 or CYP4F3. PMID 10191290, 11997390, 12368403, 11997390, 12368403, 10191290. MetaNetX MNXR103886. Closed in the default model.
- 13-carboxy-alpha-tocotrienol + ATP + CoA + 2 H2O + NAD+ → 11-carboxy-alpha-tocotrienol + AMP + 2 H+ + NADH + PPi + propanoyl-CoA in the mitochondria. MAR06432 (EC 1.1.1.35, 1.3.3.6, 2.3.1.154, 2.3.1.16, 3.1.2.2, 4.2.1.17, 5.1.99.4, 6.2.1.-), encoded by ACAA1 or HSD17B10 or HADHA or ACOX3 or ACOT7 or ACOT8 or ACOT2 or ECHS1 or SLC27A1 or HSD17B4 or BAAT or HADHB or HADH or SLC27A2 or SLC27A3 or AASDH or ACOX1 or ACSF2 or SLC27A4 or ACAA2 or ACSF3 or ACOT4 or ACOT1 or AMACR.
- 11-carboxy-alpha-tocotrienol + ATP + CoA + 2 H2O + NAD+ + O2 → 9-carboxy-alpha-tocotrienol + acetyl-CoA + AMP + 2 H+ + H2O2 + NADH + PPi in the mitochondria. MAR06433 (EC 1.1.1.35, 1.3.1.34, 1.3.3.6, 2.3.1.16, 3.1.2.2, 3.1.2.27, 4.2.1.17, 5.1.99.4, 5.3.3.8, 6.2.1.-), encoded by ACAA1 or HSD17B10 or HADHA or ACOX3 or ACOT7 or ACOT8 or DECR1 or ACOT2 or ECHS1 or SLC27A1 or HSD17B4 or BAAT or HADHB or HADH or SLC27A2 or SLC27A3 or AASDH or ACOX1 or ACSF2 or SLC27A4 or ACAA2 or ECI1 or ACSF3 or ACOT4 or ACOT1 or ECI2 or AMACR or DECR2.
- 9-carboxy-alpha-tocotrienol + ATP + CoA + 2 H2O + NAD+ → 7-carboxy-alpha-tocotrienol + AMP + 2 H+ + NADH + PPi + propanoyl-CoA in the mitochondria. MAR06434, no gene assigned.
- 7-carboxy-alpha-tocotrienol + ATP + CoA + 2 H2O + O2 → 5-carboxy-alpha-chromanol + acetyl-CoA + AMP + H+ + H2O2 + PPi in the mitochondria. MAR06435 (EC 1.1.1.35, 1.3.1.34, 1.3.3.6, 2.3.1.16, 3.1.2.2, 3.1.2.27, 4.2.1.17, 5.1.99.4, 5.3.3.8, 6.2.1.-), encoded by ACAA1 or HSD17B10 or HADHA or ACOX3 or ACOT7 or ACOT8 or DECR1 or ACOT2 or ECHS1 or SLC27A1 or HSD17B4 or BAAT or HADHB or HADH or SLC27A2 or SLC27A3 or AASDH or ACOX1 or ACSF2 or SLC27A4 or ACAA2 or ECI1 or ACSF3 or ACOT4 or ACOT1 or ECI2 or AMACR or DECR2.
- 5-carboxy-alpha-chromanol + ATP + CoA + 2 H2O + NAD+ + O2 → 3-carboxy-alpha-chromanol + AMP + 2 H+ + H2O2 + NADH + PPi + propanoyl-CoA in the mitochondria. MAR06436 (EC 1.1.1.35, 1.3.3.6, 2.3.1.154, 2.3.1.16, 3.1.2.2, 4.2.1.17, 5.1.99.4, 6.2.1.-), encoded by ACAA1 or HSD17B10 or HADHA or ACOX3 or ACOT7 or ACOT8 or ACOT2 or ECHS1 or SLC27A1 or HSD17B4 or BAAT or HADHB or HADH or SLC27A2 or SLC27A3 or AASDH or ACOX1 or ACSF2 or SLC27A4 or ACAA2 or ACSF3 or ACOT4 or ACOT1 or AMACR.
- gamma-tocotrienol + H+ + NADPH + O2 → 13-hydroxy-gamma-tocotrienol + H2O + NADP+ in the cytosol. MAR06441 (EC 1.14.13.30), encoded by CYP4F11 or CYP4F22 or CYP4F2 or CYP4F8 or CYP4F3. PMID 11997390, 10191290, 12368403, 11997390, 10191290, 12368403.
- 13-hydroxy-gamma-tocotrienol + H+ + 2 NADPH + 2 O2 → 13-carboxy-gamma-tocotrienol + 3 H2O + 2 NADP+ in the cytosol. MAR06443 (EC 1.14.13.30), encoded by CYP4F11 or CYP4F22 or CYP4F2 or CYP4F8 or CYP4F3. PMID 11997390, 10191290, 12368403, 11997390, 10191290, 12368403. MetaNetX MNXR103906.
- gamma-tocotrienol + H+ + NADPH + O2 → 13-hydroxy-gamma-tocotrienol + H2O + NADP+ in the endoplasmic reticulum. MAR06442 (EC 1.14.13.30), encoded by CYP4F11 or CYP4F22 or CYP4F2 or CYP4F8 or CYP4F3. PMID 11997390, 10191290, 12368403, 11997390, 10191290, 12368403. Closed in the default model.
- 13-hydroxy-gamma-tocotrienol + H+ + 2 NADPH + 2 O2 → 13-carboxy-gamma-tocotrienol + 3 H2O + 2 NADP+ in the endoplasmic reticulum. MAR06444 (EC 1.14.13.30), encoded by CYP4F11 or CYP4F22 or CYP4F2 or CYP4F8 or CYP4F3. PMID 11997390, 10191290, 12368403, 11997390, 10191290, 12368403. MetaNetX MNXR103906. Closed in the default model.
- 13-carboxy-gamma-tocotrienol + ATP + CoA + 2 H2O + NAD+ → 11-carboxy-gamma-tocotrienol + AMP + 2 H+ + NADH + PPi + propanoyl-CoA in the mitochondria. MAR06447, no gene assigned.
- 11-carboxy-gamma-tocotrienol + ATP + CoA + 2 H2O + NAD+ + O2 → 9-carboxy-gamma-tocotrienol + acetyl-CoA + AMP + 2 H+ + H2O2 + NADH + PPi in the mitochondria. MAR06448 (EC 1.1.1.35, 1.3.1.34, 1.3.3.6, 2.3.1.16, 3.1.2.2, 3.1.2.27, 4.2.1.17, 5.1.99.4, 5.3.3.8, 6.2.1.-), encoded by ACAA1 or HSD17B10 or HADHA or ACOX3 or ACOT7 or ACOT8 or DECR1 or ACOT2 or ECHS1 or SLC27A1 or HSD17B4 or BAAT or HADHB or HADH or SLC27A2 or SLC27A3 or AASDH or ACOX1 or ACSF2 or SLC27A4 or ACAA2 or ECI1 or ACSF3 or ACOT4 or ACOT1 or ECI2 or AMACR or DECR2.
- 9-carboxy-gamma-tocotrienol + ATP + CoA + 2 H2O + NAD+ → 7-carboxy-gamma-tocotrienol + AMP + 2 H+ + NADH + PPi + propanoyl-CoA in the mitochondria. MAR06450 (EC 1.1.1.35, 1.3.3.6, 2.3.1.154, 2.3.1.16, 3.1.2.2, 4.2.1.17, 5.1.99.4, 6.2.1.-), encoded by ACAA1 or HSD17B10 or HADHA or ACOX3 or ACOT7 or ACOT8 or ACOT2 or ECHS1 or SLC27A1 or HSD17B4 or BAAT or HADHB or HADH or SLC27A2 or SLC27A3 or AASDH or ACOX1 or ACSF2 or SLC27A4 or ACAA2 or ACSF3 or ACOT4 or ACOT1 or AMACR.
- 7-carboxy-gamma-tocotrienol + ATP + CoA + 2 H2O + O2 → 5-carboxy-gamma-chromanol + acetyl-CoA + AMP + H+ + H2O2 + PPi in the mitochondria. MAR06451 (EC 1.1.1.35, 1.3.1.34, 1.3.3.6, 2.3.1.16, 3.1.2.2, 3.1.2.27, 4.2.1.17, 5.1.99.4, 5.3.3.8, 6.2.1.-), encoded by ACAA1 or HSD17B10 or HADHA or ACOX3 or ACOT7 or ACOT8 or DECR1 or ACOT2 or ECHS1 or SLC27A1 or HSD17B4 or BAAT or HADHB or HADH or SLC27A2 or SLC27A3 or AASDH or ACOX1 or ACSF2 or SLC27A4 or ACAA2 or ECI1 or ACSF3 or ACOT4 or ACOT1 or ECI2 or AMACR or DECR2.
- 5-carboxy-gamma-chromanol + ATP + CoA + 2 H2O + NAD+ + O2 → AMP + gamma-carboxyethyl-hydroxychroman + 2 H+ + H2O2 + NADH + PPi + propanoyl-CoA in the mitochondria. MAR06453 (EC 1.1.1.35, 1.3.3.6, 2.3.1.154, 2.3.1.16, 3.1.2.2, 4.2.1.17, 5.1.99.4, 6.2.1.-), encoded by ACAA1 or HSD17B10 or HADHA or ACOX3 or ACOT7 or ACOT8 or ACOT2 or ECHS1 or SLC27A1 or HSD17B4 or BAAT or HADHB or HADH or SLC27A2 or SLC27A3 or AASDH or ACOX1 or ACSF2 or SLC27A4 or ACAA2 or ACSF3 or ACOT4 or ACOT1 or AMACR.
- 5-nitro-gamma-tocopherol ⇌ gamma-tocopheroxyl-radical + nitrite in the cytosol. MAR06459, no gene assigned. PMID 11890747, 9789014. MetaNetX MNXR103719.
- gamma-tocopheroxyl-radical + H+ ⇌ gamma-tocopherol in the cytosol. MAR06456, no gene assigned. PMID 9789014.
- 5-nitro-gamma-tocopherol + H2O ⇌ gamma-tocopherol + H+ + peroxynitrite in the cytosol. MAR06460, no gene assigned. PMID 11890747. MetaNetX MNXR103760.
- gamma-tocopherol + H+ + NADPH + O2 → 13-hydroxy-gamma-tocopherol + H2O + NADP+ in the cytosol. MAR06464 (EC 1.14.13.30), encoded by CYP4F11 or CYP4F22 or CYP4F2 or CYP4F8 or CYP4F3. PMID 11997390. Rhea 45113, 45112; MetaNetX MNXR103661.
- 13-hydroxy-gamma-tocopherol + H+ + 2 NADPH + 2 O2 → 13-carboxy-gamma-tocopherol + 3 H2O + 2 NADP+ in the cytosol. MAR06466 (EC 1.14.13.30), encoded by CYP4F11 or CYP4F22 or CYP4F2 or CYP4F8 or CYP4F3. PMID 11997390. MetaNetX MNXR103666.
- gamma-tocopheroxyl-radical + H2O → 8alpha-hydroxy-gamma-tocopherone + H+ in the cytosol. RE3636C (EC 1.3.3.6), no gene assigned. PMID 10385606, 11722951, 9789014. MetaNetX MNXR103991. Closed in the default model.
- 8alpha-hydroxy-gamma-tocopherone → gamma-tocopheroxyl-radical + hydroxide in the cytosol. MAR06457, no gene assigned. PMID 10385606, 9789014, 11722951. MetaNetX MNXR103991. Closed in the default model.
- gamma-tocopherol + H+ + NADPH + O2 → 13-hydroxy-gamma-tocopherol + H2O + NADP+ in the endoplasmic reticulum. MAR06465 (EC 1.14.13.30), encoded by CYP4F11 or CYP4F22 or CYP4F2 or CYP4F8 or CYP4F3. PMID 11997390. Rhea 45113, 45112; MetaNetX MNXR103661. Closed in the default model.
- 13-hydroxy-gamma-tocopherol + H+ + 2 NADPH + 2 O2 → 13-carboxy-gamma-tocopherol + 3 H2O + 2 NADP+ in the endoplasmic reticulum. MAR06467 (EC 1.14.13.30), encoded by CYP4F11 or CYP4F22 or CYP4F2 or CYP4F8 or CYP4F3. PMID 11997390. MetaNetX MNXR103666. Closed in the default model.
- 13-carboxy-gamma-tocopherol + ATP + CoA + 2 H2O + NAD+ + O2 → 11-carboxy-gamma-chromanol + AMP + 2 H+ + H2O2 + NADH + PPi + propanoyl-CoA in the mitochondria. MAR06470, no gene assigned.
- 11-carboxy-gamma-chromanol + ATP + CoA + 2 H2O + NAD+ + O2 → 9-carboxy-gamma-chromanol + acetyl-CoA + AMP + 2 H+ + H2O2 + NADH + PPi in the mitochondria. MAR06471 (EC 1.1.1.35, 1.3.3.6, 2.3.1.154, 2.3.1.16, 3.1.2.2, 4.2.1.17, 5.1.99.4, 6.2.1.-), encoded by ACAA1 or HSD17B10 or HADHA or ACOX3 or ACOT7 or ACOT8 or ACOT2 or ECHS1 or SLC27A1 or HSD17B4 or BAAT or HADHB or HADH or SLC27A2 or SLC27A3 or AASDH or ACOX1 or ACSF2 or SLC27A4 or ACAA2 or ACSF3 or ACOT4 or ACOT1 or AMACR.
- 9-carboxy-gamma-chromanol + ATP + CoA + 2 H2O + NAD+ + O2 → 7-carboxy-gamma-chromanol + AMP + 2 H+ + H2O2 + NADH + PPi + propanoyl-CoA in the mitochondria. MAR06472 (EC 1.1.1.35, 1.3.3.6, 2.3.1.154, 2.3.1.16, 3.1.2.2, 4.2.1.17, 5.1.99.4, 6.2.1.-), encoded by ACAA1 or HSD17B10 or HADHA or ACOX3 or ACOT7 or ACOT8 or ACOT2 or ECHS1 or SLC27A1 or HSD17B4 or BAAT or HADHB or HADH or SLC27A2 or SLC27A3 or AASDH or ACOX1 or ACSF2 or SLC27A4 or ACAA2 or ACSF3 or ACOT4 or ACOT1 or AMACR.
- 7-carboxy-gamma-chromanol + ATP + CoA + 2 H2O + NAD+ + O2 → 5-carboxy-gamma-chromanol + acetyl-CoA + AMP + 2 H+ + H2O2 + NADH + PPi in the mitochondria. MAR06473 (EC 1.1.1.35, 1.3.3.6, 2.3.1.154, 2.3.1.16, 3.1.2.2, 4.2.1.17, 5.1.99.4, 6.2.1.-), encoded by ACAA1 or HSD17B10 or HADHA or ACOX3 or ACOT7 or ACOT8 or ACOT2 or ECHS1 or SLC27A1 or HSD17B4 or BAAT or HADHB or HADH or SLC27A2 or SLC27A3 or AASDH or ACOX1 or ACSF2 or SLC27A4 or ACAA2 or ACSF3 or ACOT4 or ACOT1 or AMACR.
- alpha-tocopherol + H+ + NADPH + O2 → 13-hydroxy-alpha-tocopherol + H2O + NADP+ in the cytosol. MAR06476 (EC 1.14.13.30), encoded by CYP4F11 or CYP4F22 or CYP4F2 or CYP4F8 or CYP4F3. PMID 11997390. MetaNetX MNXR103665.
- 13-hydroxy-alpha-tocopherol + H+ + 2 NADPH + 2 O2 → 13-carboxy-alpha-tocopherol + 3 H2O + 2 NADP+ in the cytosol. MAR06478 (EC 1.14.13.30), encoded by CYP4F11 or CYP4F22 or CYP4F2 or CYP4F8 or CYP4F3. PMID 11997390. MetaNetX MNXR103662.
- alpha-tocopheryl hydroquinone [cytosol] + ubiquinone [mitochondria] → alpha-tocopheryl quinone [cytosol] + ubiquinol [mitochondria]. MAR06500, no gene assigned. PMID 9223282, 9223282. MetaNetX MNXR103652. Closed in the default model.
- alpha-tocopherol + H+ + NADPH + O2 → 13-hydroxy-alpha-tocopherol + H2O + NADP+ in the endoplasmic reticulum. MAR06477 (EC 1.14.13.30), encoded by CYP4F11 or CYP4F22 or CYP4F2 or CYP4F8 or CYP4F3. PMID 11997390. MetaNetX MNXR103665. Closed in the default model.
- 13-hydroxy-alpha-tocopherol + H+ + 2 NADPH + 2 O2 → 13-carboxy-alpha-tocopherol + 3 H2O + 2 NADP+ in the endoplasmic reticulum. MAR06479 (EC 1.14.13.30), encoded by CYP4F11 or CYP4F22 or CYP4F2 or CYP4F8 or CYP4F3. PMID 11997390. MetaNetX MNXR103662. Closed in the default model.
- 13-carboxy-alpha-tocopherol + ATP + CoA + 2 H2O + NAD+ + O2 → 11-carboxy-alpha-chromanol + AMP + 2 H+ + H2O2 + NADH + PPi + propanoyl-CoA in the mitochondria. MAR06482, no gene assigned.
- 11-carboxy-alpha-chromanol + ATP + CoA + 2 H2O + NAD+ + O2 → 9-carboxy-alpha-chromanol + acetyl-CoA + AMP + 2 H+ + H2O2 + NADH + PPi in the mitochondria. MAR06484 (EC 1.1.1.35, 1.3.3.6, 2.3.1.154, 2.3.1.16, 3.1.2.2, 4.2.1.17, 5.1.99.4, 6.2.1.-), encoded by ACAA1 or HSD17B10 or HADHA or ACOX3 or ACOT7 or ACOT8 or ACOT2 or ECHS1 or SLC27A1 or HSD17B4 or BAAT or HADHB or HADH or SLC27A2 or SLC27A3 or AASDH or ACOX1 or ACSF2 or SLC27A4 or ACAA2 or ACSF3 or ACOT4 or ACOT1 or AMACR.
- 9-carboxy-alpha-chromanol + ATP + CoA + 2 H2O + NAD+ + O2 → 7-carboxy-alpha-chromanol + AMP + 2 H+ + H2O2 + NADH + PPi + propanoyl-CoA in the mitochondria. MAR06486 (EC 1.1.1.35, 1.3.3.6, 2.3.1.154, 2.3.1.16, 3.1.2.2, 4.2.1.17, 5.1.99.4, 6.2.1.-), encoded by ACAA1 or HSD17B10 or HADHA or ACOX3 or ACOT7 or ACOT8 or ACOT2 or ECHS1 or SLC27A1 or HSD17B4 or BAAT or HADHB or HADH or SLC27A2 or SLC27A3 or AASDH or ACOX1 or ACSF2 or SLC27A4 or ACAA2 or ACSF3 or ACOT4 or ACOT1 or AMACR.
- 7-carboxy-alpha-chromanol + ATP + CoA + 2 H2O + NAD+ + O2 → 5-carboxy-alpha-chromanol + acetyl-CoA + AMP + 2 H+ + H2O2 + NADH + PPi in the mitochondria. MAR06488, no gene assigned.
- alpha-tocopheryl hydroquinone + ubiquinone → alpha-tocopheryl quinone + ubiquinol in the cytosol. RE2327C (EC 1.14.99.10), no gene assigned. PMID 9223282. MetaNetX MNXR103652. Closed in the default model.
- gamma-carboxyethyl-hydroxychroman + UDP-glucuronate → gamma-CEHC-glucuronide + UDP in the cytosol. MAR06490 (EC 2.4.1.17), encoded by UGT2B10 or UGT2A3 or UGT2B28 or UGT3A1 or UGT2B4 or UGT1A6 or UGT3A2 or UGT2B7 or UGT2A1 or UGT2B15 or UGT2B17 or UGT2B11 or UGT1A5 or UGT1A9 or UGT1A1 or UGT1A8 or UGT1A10 or UGT1A3 or UGT1A7 or UGT1A4. PMID 10191290. Closed in the default model.
- gamma-CEHC-glucuronide + H2O ⇌ gamma-carboxyethyl-hydroxychroman + glucuronate + H+ in the cytosol. MAR06492 (EC 3.2.1.31), encoded by KL or GUSB. PMID 10191290, 10191290.
- 3-carboxy-alpha-chromanol + UDP-glucuronate → alpha-CEHC-glucuronide + UDP in the cytosol. MAR06495 (EC 2.4.1.17), encoded by UGT2B10 or UGT2A3 or UGT2B28 or UGT3A1 or UGT2B4 or UGT1A6 or UGT3A2 or UGT2B7 or UGT2A1 or UGT2B15 or UGT2B17 or UGT2B11 or UGT1A5 or UGT1A9 or UGT1A1 or UGT1A8 or UGT1A10 or UGT1A3 or UGT1A7 or UGT1A4. PMID 10191290.
- alpha-CEHC-glucuronide + H2O → 3-carboxy-alpha-chromanol + glucuronate + H+ in the cytosol. MAR06496 (EC 3.2.1.31), encoded by KL or GUSB. PMID 10191290, 11818531, 11087858, 10690708.